AGORA2 Aeromonas dhakensis SSU: Pentose and glucuronate interconversions
Organism: Aeromonas dhakensis SSU
13 reactions and 14 genes.

1. arabinose-5-phosphate isomerase (A5PISO), EC 5.3.1.13
   D-ribulose 5-phosphate(2-) <=> D-Arabinose 5-phosphate  (cytosol)
   Genes: HMPREF1171_RS15835
   MetaNetX MNXR300

2. L-arabinose isomerase (ARAI), EC 5.3.1.4
   L-arabinose <=> L-Ribulose  (cytosol)
   Genes: HMPREF1171_RS02695
   MetaNetX MNXR5440

3. D ribose aldose ketose isomerase (DRIBI)
   D-ribose <=> D-ribulose  (cytosol)
   Genes: HMPREF1171_RS10400
   MetaNetX MNXR71594

4. L-Galactono-1,4-lactone:oxygen 3-oxidoreductase (GLACOR)
   L-Galactono-1,4-lactone + O2 <=> L-ascorbate + Hydrogen peroxide + H+  (cytosol)
   Genes: WP_005307448.1

5. D-Galactono-1,4-lactone hydroxyacylhydrolase (GLHAH)
   gamma-D-Galactonolactone + H2O <=> D-Galactonate + H+  (cytosol)
   Genes: WP_005308653.1

6. ATP:D-galacturonate 1-phosphotransferase (GLRNTPT)
   ATP + D-Galacturonate <=> ADP + D-Galacturonate 1-phosphate  (cytosol)
   Genes: WP_005300963.1

7. glucuronate isomerase (D-glucuronate) (GUI1), EC 5.3.1.12
   D-glucuronate <=> D-Fructuronate  (cytosol)
   Genes: WP_005301085.1
   MetaNetX MNXR2849

8. glucuronate isomerase (D-galacturonate) (GUI2), EC 5.3.1.12
   D-Galacturonate <=> D-Tagaturonate  (cytosol)
   Genes: WP_005301085.1
   MetaNetX MNXR84894

9. ATP:D-ribulose-5-phosphate 1-phosphotransferase (PRKIN), EC 2.7.1.19
   ATP + D-ribulose 5-phosphate(2-) <=> ADP + H+ + D-Ribulose 1,5-bisphosphate  (cytosol)
   Genes: WP_005304037.1
   MetaNetX MNXR8268

10. L-ribulose-5-phosphate 3-epimerase (RB5PE), EC 5.1.3.22, 5.-.-.-
   L-Ribulose 5-phosphate <=> L-Xylulose 5-phosphate  (cytosol)
   Genes: 1073377.4.287_38.peg
   MetaNetX MNXR5347

11. UDP galactose:undecaprenyl-phosphate galactose phosphotransferase (UCPGPT)
   Undecaprenyl phosphate + UDP-D-galactose(2-) <=> alpha-D-Galactosyl-diphosphoundecaprenol + UMP  (cytosol)
   Genes: HMPREF1171_RS07270

12. UDPglucoseNAD+ oxidoreductase (UDPGDr), EC 1.1.1.22
   H2O + 2 NAD+ + UDPglucose <=> 3 H+ + 2 NADH + UDP-D-glucuronate  (cytosol)
   Genes: HMPREF1171_RS12765 or WP_005304013.1
   MetaNetX MNXR70030

13. xylose isomerase (XYLI1), EC 5.3.1.5
   aldehydo-D-xylose <=> D-xylulose  (cytosol)
   Genes: HMPREF1171_RS18410 or WP_005307466.1
   MetaNetX MNXR93714